Triacylglycerol Degradation TG(18:0/18:1(9Z)/20:1(13Z)) (SMP0012645, PW013508)

Organism: Arabidopsis thaliana
Category: Metabolite Pathway / Metabolic

Summary
In higher plants, the primary seed storage reserve is triacylglycerol rather than carbohydrates. Thus, triacylglycerol degradation is an important pathway from which plants obtain energy for growth. First, triacylglycerol lipase, an enzyme localized to the oil body (storage vacuole) membrane, catalyzes the conversion of a triglyceride into a 1,2-diglyceride. Second, the predicted enzyme diglyceride lipase (coloured orange in the image) is theorized to catalyze the conversion of a 1,2-diglyceride iinto a 2-acylglycerol. Third, a 2-acylglycerol is spontaneously converted into a 1-monoglyceride. Fourth, acylhydrolase catalyzes the conversion of a 1-monoglyceride into glycerol. Fifth, glycerol kinase catalyzes the conversion of glycerol into glycerol 3-phosphate. Sixth, glycerol-3-phosphate dehydrogenase (coloured dark green in the image), localized to the mitochondrial inner membrane, catalyzes the conversion of glycerol 3-phosphate into glycerone phosphate.

Proteins
glycerol kinase (NHO1, Q9M8L4); acylhydrolase (DSEL, O49523); glycerol 3-phosphate transporter (?, Z0Z000); glycerol-3-phosphate dehydrogenase (SDP6, Q9SS48); diglyceride lipase (?, Z0Z000); triacylglycerol lipase (SDP1, Q9LZA6)

Metabolites
Adenosine diphosphate; Adenosine triphosphate; DG(18:0/18:1(9Z)/0:0); Glycerol; Glycerol 3-phosphate; Glycerone phosphate; Hydrogen Ion; MG(0:0/18:1(9Z)/0:0); MG(18:1(9Z)/0:0/0:0); Oleic acid; Paullinic acid; Stearic acid; TG(18:0/18:1(9Z)/20:1(13Z)); Water; an electron-transfer quinone; electron-transfer quinol

Steps
1. Water + TG(18:0/18:1(9Z)/20:1(13Z)) => DG(18:0/18:1(9Z)/0:0) + Hydrogen Ion + Paullinic acid; catalysed by triacylglycerol lipase (SDP1); EC 3.1.1.3
2. DG(18:0/18:1(9Z)/0:0) + Water => Stearic acid + MG(0:0/18:1(9Z)/0:0) + Hydrogen Ion; catalysed by diglyceride lipase (?); EC 3.1.1.34/3.1.1.79
3. MG(0:0/18:1(9Z)/0:0) => MG(18:1(9Z)/0:0/0:0); spontaneous
4. Water + MG(18:1(9Z)/0:0/0:0) => Glycerol + Oleic acid + Hydrogen Ion; catalysed by acylhydrolase (DSEL); EC 3.1.1.23
5. Glycerol + Adenosine triphosphate <=> Adenosine diphosphate + Hydrogen Ion + Glycerol 3-phosphate; catalysed by glycerol kinase (NHO1); EC 2.7.1.30
6. Transport: Glycerol 3-phosphate [Cytosol] => Glycerol 3-phosphate [Mitochondrial Inner Membrane]; transporter: glycerol 3-phosphate transporter (?)
7. Glycerol 3-phosphate + an electron-transfer quinone => Glycerone phosphate + electron-transfer quinol; catalysed by glycerol-3-phosphate dehydrogenase (SDP6); EC 1.1.5.3

Linked pathways
diacylglycerol and triacylglycerol biosynthesis via TG(18:0/18:1(9Z)/20:1(13Z))

References
PMID 22303259, PMID 21477884, PMID 14756771, PMID 12586344, PMID 11130712, PMID 27862469, PMID 11130713